pyridoxal 5'-phosphate salvage II (plants) in an organism or community that the file does not name
Subsystem of filtered-Reactions.tbl (DriesClose/Validation-PaRMMoSaHN), a genome-scale metabolic model of an organism or community that the file does not name. It holds 3 reactions and 1 gene.

reaction | equation | compartment | EC | gene rule | PMID
ATP:pyridoxal 5'-phosphotransferase | ATP + Pyridoxal => H+ + ADP + Pyridoxal phosphate | cytosol | 2.7.1.35 | MAHDIM_02825 | -
ATP:pyridoxine 5'-phosphotransferase | ATP + Pyridoxol => H+ + ADP + Pyridoxine phosphate | cytosol | 2.7.1.35 | MAHDIM_02825 | -
ATP:pyridoxal 5'-phosphotransferase | ATP + PM => H+ + ADP + Pyridoxamine phosphate | cytosol | 2.7.1.35 | MAHDIM_02825 | -